Reactions with no subsystem in an organism or community that the file does not name
Subsystem of AAA278I18 (joshamilton/Hamilton_acI_2017), a genome-scale metabolic model of an organism or community that the file does not name. It holds 130 reactions and 47 genes.

- met-L-ala-L <=> L-Alanine + L-Methionine in the cytosol. aminopeptidase, encoded by AAA278I18_CDS_1925 or (AAA278I18_CDS_1951 or AAA278I18_CDS_1487) or AAA278I18_CDS_1795.
- ala-L-Thr-L <=> L-Alanine + L-Threonine in the cytosol. aminopeptidase, encoded by AAA278I18_CDS_1795 or AAA278I18_CDS_1925 or (AAA278I18_CDS_1951 or AAA278I18_CDS_1487).
- ala-L-glu-L <=> L-Glutamate + L-Alanine in the cytosol. aminopeptidase, encoded by AAA278I18_CDS_1795 or AAA278I18_CDS_1925 or (AAA278I18_CDS_1951 or AAA278I18_CDS_1487).
- gly-glu-L <=> L-Glutamate + Glycine in the cytosol. aminopeptidase, encoded by AAA278I18_CDS_1795 or AAA278I18_CDS_1925 or (AAA278I18_CDS_1951 or AAA278I18_CDS_1487).
- L-Glutamate + 10-Formyltetrahydrofolate => 10-Formyl-THF-L-glutamate in the cytosol. 10-Formyltetrahydrofolate:L-glutamate ligase (ADP-forming) (EC 6.3.2.12, 6.3.2.17), encoded by AAA278I18_CDS_1782 and AAA278I18_CDS_1782.
- gly-asp-L <=> Glycine + L-Aspartate in the cytosol. aminopeptidase (EC 3.4.13.18), encoded by AAA278I18_CDS_1795 or AAA278I18_CDS_1925 or (AAA278I18_CDS_1951 or AAA278I18_CDS_1487).
- Gly-Cys <=> Glycine + L-Cysteine in the cytosol. Gly-Cys aminopeptidase (EC 3.4.11.2), encoded by AAA278I18_CDS_1795 or AAA278I18_CDS_1925 or (AAA278I18_CDS_1951 or AAA278I18_CDS_1487).
- gly-asn-L <=> Glycine + L-Asparagine in the cytosol. aminopeptidase, encoded by AAA278I18_CDS_1795 or AAA278I18_CDS_1925 or (AAA278I18_CDS_1951 or AAA278I18_CDS_1487).
- Gly-Leu <=> Glycine + L-Leucine in the cytosol. Gly-Leu aminopeptidase (EC 3.4.11.2), encoded by AAA278I18_CDS_1795 or AAA278I18_CDS_1925 or (AAA278I18_CDS_1951 or AAA278I18_CDS_1487).
- L-alanylglycine <=> Glycine + L-Alanine in the cytosol. aminopeptidase (EC 3.4.13.18), encoded by AAA278I18_CDS_1795 or AAA278I18_CDS_1925 or (AAA278I18_CDS_1951 or AAA278I18_CDS_1487).
- Gly-Gln <=> Glycine + L-Glutamine in the cytosol. aminopeptidase (EC 3.4.13.18), encoded by AAA278I18_CDS_1795 or AAA278I18_CDS_1925 or (AAA278I18_CDS_1951 or AAA278I18_CDS_1487).
- Gly-Phe <=> Glycine + L-Phenylalanine in the cytosol. Gly-Phe aminopeptidase (EC 3.4.11.2), encoded by AAA278I18_CDS_1795 or AAA278I18_CDS_1925 or (AAA278I18_CDS_1951 or AAA278I18_CDS_1487).
- Gly-Tyr <=> Glycine + L-Tyrosine in the cytosol. Gly-Try aminopeptidase (EC 3.4.11.2), encoded by AAA278I18_CDS_1795 or AAA278I18_CDS_1925 or (AAA278I18_CDS_1951 or AAA278I18_CDS_1487).
- Gly-Met <=> Glycine + L-Methionine in the cytosol. aminopeptidase (EC 3.4.13.18), encoded by AAA278I18_CDS_1795 or AAA278I18_CDS_1925 or (AAA278I18_CDS_1951 or AAA278I18_CDS_1487).
- L-Tyrosine + L-Cysteine + 1-deoxy-D-xylulose5-phosphate => L-Alanine + 4-Methyl-5--2-phosphoethyl-thiazole + 4-Hydroxy-benzylalcohol in the cytosol. thiazole phosphate synthesis, encoded by unknown genes and AAA278I18_CDS_1221 and unknown genes.
- ala-L-asp-L <=> L-Alanine + L-Aspartate in the cytosol. aminopeptidase (EC 3.4.13.18), encoded by AAA278I18_CDS_1795 or AAA278I18_CDS_1925 or (AAA278I18_CDS_1951 or AAA278I18_CDS_1487).
- Ala-His <=> L-Alanine + L-Histidine in the cytosol. aminopeptidase (EC 3.4.13.18), encoded by AAA278I18_CDS_1795 or AAA278I18_CDS_1925 or (AAA278I18_CDS_1951 or AAA278I18_CDS_1487).
- Ala-Gln <=> L-Alanine + L-Glutamine in the cytosol. aminopeptidase (EC 3.4.13.18), encoded by AAA278I18_CDS_1795 or AAA278I18_CDS_1925 or (AAA278I18_CDS_1951 or AAA278I18_CDS_1487).
- Succinate + Cystathionine <=> L-Cysteine + O-Succinyl-L-homoserine in the cytosol. O-Succinyl-L-homoserine succinate-lyase (adding cysteine) (EC 2.5.1.48), encoded by AAA278I18_CDS_1452.
- Glyoxalate <=> Oxalate in the cytosol. aldehyde dehydrogenase (glyoxylate, NAD), encoded by AAA278I18_CDS_1813 or AAA278I18_CDS_1139 or AAA278I18_CDS_1814.
- 10-methyl-3-oxo-undecanoyl-ACP <=> 10-methyl-3-hydroxy-undecanoyl-ACP in the cytosol. 10-methyl-3-oxo-undecanoyl-ACP:NADP+ oxidoreductase (EC 1.1.1.0), encoded by AAA278I18_CDS_1141 or AAA278I18_CDS_1613 or AAA278I18_CDS_1543 or AAA278I18_CDS_1252.
- 10-methyl-3-oxo-dodecanoyl-ACP <=> 10-methyl-3-hydroxy-dodecanoyl-ACP in the cytosol. 10-methyl-3-oxo-dodecanoyl-ACP:NADP+ oxidoreductase (EC 1.1.1.0), encoded by AAA278I18_CDS_1141 or AAA278I18_CDS_1613 or AAA278I18_CDS_1543 or AAA278I18_CDS_1252.
- Undecaprenyl-diphospho-N-acetylmuramoyl--N-acetylglucosamine-L-ala-D-glu-meso-2-6-diaminopimeloyl-D-ala-D-ala + Peptidoglycan polymer (n-1 subunits) <=> Bactoprenyl diphosphate + Peptidoglycan polymer (n subunits) in the cytosol. Peptidoglycan subunit synthesis, encoded by AAA278I18_CDS_1385.
- 3-Oxo-2-methylpropanoate <=> Propionyl-CoA in the cytosol. 2-Methyl-3-oxopropanoate:NAD+ oxidoreductase (CoA-propanoylating) (EC 1.2.1.27), encoded by AAA278I18_CDS_1443.
- D-glucose-6-phosphate <=> D-fructose-6-phosphate in the cytosol. D-Glucose-6-phosphate ketol-isomerase (EC 5.3.1.9), encoded by AAA278I18_CDS_1779.
- D-Fructose <=> D-fructose-6-phosphate in the cytosol. ATP:D-fructose 6-phosphotransferase (EC 2.7.1.1, 2.7.1.4), encoded by AAA278I18_CDS_1676.
- 12-methyl-3-oxo-tetra-decanoyl-ACP <=> 12-methyl-3-hydroxy-tetra-decanoyl-ACP in the cytosol. 12-methyl-3-oxo-tetra-decanoyl-ACP:NADP+ oxidoreductase (EC 1.1.1.0), encoded by AAA278I18_CDS_1141 or AAA278I18_CDS_1613 or AAA278I18_CDS_1543 or AAA278I18_CDS_1252.
- 24 UDP-N-acetylglucosamine + Myristoyllipoteichoic acid (n=24), linked, unsubstituted <=> 24 UDP + Myristoyllipoteichoic acid (n=24), linked, N-acetyl-D-glucosamine in the cytosol. myristoyl-lipoteichoic acid synthesis (n=24), linked, N-acetylglucosamine substituted (EC 2.7.8.-), encoded by AAA278I18_CDS_1877 or AAA278I18_CDS_1167.
- fa3 => fa3coa in the cytosol. FACOAL150(ISO) (EC 6.2.1.3), encoded by AAA278I18_CDS_1328.
- fa3coa + 1-isopentadecanoyl-sn-glycerol 3-phosphate => 1,2-diisopentadecanoyl-sn-glycerol 3-phosphate in the cytosol. isopentadecanoyl-1-acylglycerol-3-phosphate O-acyltransferase (EC 2.3.1.51), encoded by AAA278I18_CDS_1581 or AAA278I18_CDS_364.
- CTP + 1,2-diisopentadecanoyl-sn-glycerol 3-phosphate <=> CDP-1,2-diisopentadecanoylglycerol in the cytosol. isopentadecanoyl-phosphatidate cytidylyltransferase (EC 2.7.7.41), encoded by AAA278I18_CDS_997.
- Glycerol-3-phosphate + CDP-1,2-diisopentadecanoylglycerol <=> CMP + Diisopentadecanoylphosphatidylglycerophosphate in the cytosol. isopentadecanoyl-CDPdiacylglycerol:sn-glycerol-3-phosphate 3-phosphatidyltransferase (EC 2.7.8.5), encoded by AAA278I18_CDS_1032.
- Undecaprenyl-diphospho-N-acetylmuramoyl--N-acetylglucosamine-L-ala-D-glu-meso-2-6-diaminopimeloyl-D-ala-D-ala => Undecaprenyl-diphospho-N-acetylmuramoyl-(N-acetylglucosamine)-L-alanyl-D-glutaminyl-meso-2,6-diaminopimeloyl-D-alanyl-D-alanine in the cytosol. Undecaprenyl-diphospho-N-acetylmuramoyl-(N-acetylglucosamine)- (EC 6.3.1.2), encoded by AAA278I18_CDS_1898 or AAA278I18_CDS_1341.
- 24 UDP-N-acetylglucosamine + Anteisoheptadecanoyllipoteichoic acid (n=24), linked, unsubstituted <=> 24 UDP + Anteisoheptadecanoyllipoteichoic acid (n=24), linked, N-acetyl-D-glucosamine in the cytosol. anteisoheptadecanoyl-lipoteichoic acid synthesis (n=24), linked, N-acetylglucosamine substituted (EC 2.7.8.-), encoded by AAA278I18_CDS_1877 or AAA278I18_CDS_1167.
- 5-methyl-3-oxo-hexanoyl-ACP <=> 5-methyl-3-hydroxy-hexanoyl-ACP in the cytosol. 5-methyl-3-oxo-hexanoyl-ACP:NADP+ oxidoreductase (EC 1.1.1.0), encoded by AAA278I18_CDS_1141 or AAA278I18_CDS_1613 or AAA278I18_CDS_1543 or AAA278I18_CDS_1252.
- Octadecenoyl-ACP + 1-octadec-11-enoyl-sn-glycerol 3-phosphate => ACP + 1,2-dioctadec-11-enoyl-sn-glycerol 3-phosphate in the cytosol. 1-octadec-7-enoyl-sn-glycerol 3-phosphate O-acyltransferase (n-C18:1) (EC 2.3.1.51), encoded by AAA278I18_CDS_1581 or AAA278I18_CDS_364.
- CTP + 1,2-dioctadec-11-enoyl-sn-glycerol 3-phosphate <=> CDP-1,2-dioctadec-11-enoylglycerol in the cytosol. CDP-diacylglycerol synthetase (n-C18:1) (EC 2.7.7.41), encoded by AAA278I18_CDS_997.
- Glycerol-3-phosphate + CDP-1,2-dioctadec-11-enoylglycerol <=> CMP + Phosphatidylglycerophosphate dioctadec-11-enoyl in the cytosol. Phosphatidylglycerol synthase (n-C18:1) (EC 2.7.8.5), encoded by AAA278I18_CDS_1032.
- Myristoyl-CoA + 1-tetradecanoyl-sn-glycerol 3-phosphate => 1,2-ditetradecanoyl-sn-glycerol 3-phosphate in the cytosol. myristoyl-1-acylglycerol-3-phosphate O-acyltransferase (EC 2.3.1.51), encoded by AAA278I18_CDS_1581 or AAA278I18_CDS_364.
- CTP + 1,2-ditetradecanoyl-sn-glycerol 3-phosphate <=> CDP-1,2-ditetradecanoylglycerol in the cytosol. CDP-diacylglycerol synthetase (n-C14:0) (EC 2.7.7.41), encoded by AAA278I18_CDS_997.
- Glycerol-3-phosphate + CDP-1,2-ditetradecanoylglycerol <=> CMP + Phosphatidylglycerophosphate ditetradecanoyl in the cytosol. Phosphatidylglycerol synthase (n-C14:0) (EC 2.7.8.5), encoded by AAA278I18_CDS_1032.
- Dodecanoyl-ACP + 1-dodecanoyl-sn-glycerol 3-phosphate => ACP + 1,2-didodecanoyl-sn-glycerol 3-phosphate in the cytosol. 1-tetradecanoyl-sn-glycerol 3-phosphate O-acyltransferase (n-C12:0) (EC 2.3.1.51), encoded by AAA278I18_CDS_1581 or AAA278I18_CDS_364.
- CTP + 1,2-didodecanoyl-sn-glycerol 3-phosphate <=> CDP-1,2-didodecanoylglycerol in the cytosol. CDP-diacylglycerol synthetase (n-C12:0) (EC 2.7.7.41), encoded by AAA278I18_CDS_997.
- Glycerol-3-phosphate + CDP-1,2-didodecanoylglycerol <=> CMP + Phosphatidylglycerophosphate didodecanoyl in the cytosol. Phosphatidylglycerol synthase (n-C12:0) (EC 2.7.8.5), encoded by AAA278I18_CDS_1032.
- Glycerophosphoglycerol => Glycerol-3-phosphate + Glycerol in the cytosol. Glycerophosphodiester phosphodiesterase (Glycerophosphoglycerol) (EC 3.1.4.46), encoded by AAA278I18_CDS_1403.
- Glycerol-3-phosphate + CDP-1,2-diisoheptadecanoylglycerol <=> CMP + Diisoheptadecanoylphosphatidylglycerophosphate in the cytosol. isoheptadecanoyl-CDPdiacylglycerol:sn-glycerol-3-phosphate 3-phosphatidyltransferase (EC 2.7.8.5), encoded by AAA278I18_CDS_1032.
- Glycerol-3-phosphate + CDP-1,2-dihexadecanoylglycerol <=> CMP + Phosphatidylglycerophosphate dihexadecanoyl in the cytosol. Phosphatidylglycerol synthase (n-C16:0) (EC 2.7.8.5), encoded by AAA278I18_CDS_1032.
- Glycerol-3-phosphate + CDP-1,2-dianteisopentadecanoylglycerol <=> CMP + Dianteisopentadecanoylphosphatidylglycerophosphate in the cytosol. anteisopentadecanoyl-CDPdiacylglycerol:sn-glycerol-3-phosphate 3-phosphatidyltransferase (EC 2.7.8.5), encoded by AAA278I18_CDS_1032.
- Glycerol-3-phosphate + CDP-1,2-ditetradec-7-enoylglycerol <=> CMP + Phosphatidylglycerophosphate ditetradec-7-enoyl in the cytosol. Phosphatidylglycerol synthase (n-C14:1) (EC 2.7.8.5), encoded by AAA278I18_CDS_1032.
- Glycerol-3-phosphate + CDP-1,2-dioctadecanoylglycerol <=> CMP + Phosphatidylglycerophosphate dioctadecanoyl in the cytosol. Phosphatidylglycerol synthase (n-C18:0) (EC 2.7.8.5), encoded by AAA278I18_CDS_1032.
- Glycerol-3-phosphate + CDP-1,2-diisohexadecanoylglycerol <=> CMP + Diisohexadecanoylphosphatidylglycerophosphate in the cytosol. isohexadecanoyl-CDPdiacylglycerol:sn-glycerol-3-phosphate 3-phosphatidyltransferase (EC 2.7.8.5), encoded by AAA278I18_CDS_1032.
- Glycerol-3-phosphate + CDP-1,2-diisotetradecanoylglycerol <=> CMP + Diisotetradecanoylphosphatidylglycerophosphate in the cytosol. isotetradecanoyl-CDPdiacylglycerol:sn-glycerol-3-phosphate 3-phosphatidyltransferase (EC 2.7.8.5), encoded by AAA278I18_CDS_1032.
- Glycerol-3-phosphate + CDP-1,2-dihexadec-9-enoylglycerol <=> CMP + Phosphatidylglycerophosphate dihexadec-9-enoyl in the cytosol. Phosphatidylglycerol synthase (n-C16:1) (EC 2.7.8.5), encoded by AAA278I18_CDS_1032.
- Glycerol-3-phosphate + CDP-1,2-dianteisoheptadecanoylglycerol <=> CMP + Dianteisoheptadecanoylphosphatidylglycerophosphate in the cytosol. anteisoheptadecanoyl-CDPdiacylglycerol:sn-glycerol-3-phosphate 3-phosphatidyltransferase (EC 2.7.8.5), encoded by AAA278I18_CDS_1032.
- 11-methyl-3-oxo-dodecanoyl-ACP <=> 11-methyl-3-hydroxy-dodecanoyl-ACP in the cytosol. 11-methyl-3-oxo-dodecanoyl-ACP:NADP+ oxidoreductase (EC 1.1.1.0), encoded by AAA278I18_CDS_1141 or AAA278I18_CDS_1613 or AAA278I18_CDS_1543 or AAA278I18_CDS_1252.
- ALCTT <=> 2-Oxo-3-hydroxyisovalerate in the cytosol. 2-Acetolactate methylmutase (EC 5.4.99.3), encoded by AAA278I18_CDS_985.
- Isopentenyldiphosphate + pendp => all-trans-Hexaprenyl diphosphate in the cytosol. PPTT (EC 2.5.1.-, 2.5.1.33), encoded by AAA278I18_CDS_1826.
- Isopentenyldiphosphate + all-trans-Hexaprenyl diphosphate => all-trans-Heptaprenyl diphosphate in the cytosol. trans-hexaprenyltranstransferase (EC 2.5.1.-, 2.5.1.30), encoded by AAA278I18_CDS_1826.
- Isopentenyldiphosphate + all-trans-Heptaprenyl diphosphate => Farnesylfarnesylgeraniol in the cytosol. rxn12008 (EC 2.5.1.-), encoded by AAA278I18_CDS_1826.
- Isopentenyldiphosphate + Farnesylfarnesylgeraniol => Solanesyl diphosphate in the cytosol. (E)-octaprenyl-diphosphate:isopentenyl-diphosphate (EC 2.5.1.-, 2.5.1.84, 2.5.1.85), encoded by AAA278I18_CDS_1826.
- 3-Oxooctodecanoyl-ACP <=> 3-Hydroxyoctodecanoyl-ACP in the cytosol. 3-Hydroxyoctodecanoyl-ACP:NADP+ oxidoreductase (EC 1.1.1.0), encoded by AAA278I18_CDS_1141 or AAA278I18_CDS_1613 or AAA278I18_CDS_1543 or AAA278I18_CDS_1252.
- 8-methyl-3-oxo-decanoyl-ACP <=> 8-methyl-3-hydroxy-decanoyl-ACP in the cytosol. 8-methyl-3-oxo-decanoyl-ACP:NADP+ oxidoreductase (EC 1.1.1.0), encoded by AAA278I18_CDS_1141 or AAA278I18_CDS_1613 or AAA278I18_CDS_1543 or AAA278I18_CDS_1252.
- Palmitoyl-CoA + 1-hexadecanoyl-sn-glycerol 3-phosphate => 1,2-dihexadecanoyl-sn-glycerol 3-phosphate in the cytosol. palmitoyl-1-acylglycerol-3-phosphate O-acyltransferase (EC 2.3.1.51), encoded by AAA278I18_CDS_1581 or AAA278I18_CDS_364.
- CTP + 1,2-dihexadecanoyl-sn-glycerol 3-phosphate <=> CDP-1,2-dihexadecanoylglycerol in the cytosol. CDP-diacylglycerol synthetase (n-C16:0) (EC 2.7.7.41), encoded by AAA278I18_CDS_997.
- 24 UDP-N-acetylglucosamine + Isohexadecanoyllipoteichoic acid (n=24), linked, unsubstituted <=> 24 UDP + Isohexadecanoyllipoteichoic acid (n=24), linked, N-acetyl-D-glucosamine in the cytosol. isohexadecanoyl-lipoteichoic acid synthesis (n=24), linked, N-acetylglucosamine substituted (EC 2.7.8.-), encoded by AAA278I18_CDS_1877 or AAA278I18_CDS_1167.
- 8-methyl-3-oxo-nonanoyl-ACP <=> 8-methyl-3-hydroxy-nonanoyl-ACP in the cytosol. 8-methyl-3-oxo-nonanoyl-ACP:NADP+ oxidoreductase (EC 1.1.1.0), encoded by AAA278I18_CDS_1141 or AAA278I18_CDS_1613 or AAA278I18_CDS_1543 or AAA278I18_CDS_1252.
- 24 UDP-N-acetylglucosamine + Stearoyllipoteichoic acid (n=24), linked, unsubstituted <=> 24 UDP + Stearoyllipoteichoic acid (n=24), linked, N-acetyl-D-glucosamine in the cytosol. stearoyl-lipoteichoic acid synthesis (n=24), linked, N-acetylglucosamine substituted (EC 2.7.8.-), encoded by AAA278I18_CDS_1877 or AAA278I18_CDS_1167.
- fa6 => fa6coa in the cytosol. FACOAL160(ISO) (EC 6.2.1.3), encoded by AAA278I18_CDS_1328.
- fa6coa + 1-isohexadecanoyl-sn-glycerol 3-phosphate => 1,2-diisohexadecanoyl-sn-glycerol 3-phosphate in the cytosol. isohexadecanoyl-1-acylglycerol-3-phosphate O-acyltransferase (EC 2.3.1.51), encoded by AAA278I18_CDS_1581 or AAA278I18_CDS_364.
- CTP + 1,2-diisohexadecanoyl-sn-glycerol 3-phosphate <=> CDP-1,2-diisohexadecanoylglycerol in the cytosol. isohexadecanoyl-phosphatidate cytidylyltransferase (EC 2.7.7.41), encoded by AAA278I18_CDS_997.
- 9-methyl-3-oxo-decanoyl-ACP <=> 9-methyl-3-hydroxy-decanoyl-ACP in the cytosol. 9-methyl-3-oxo-decanoyl-ACP:NADP+ oxidoreductase (EC 1.1.1.0), encoded by AAA278I18_CDS_1141 or AAA278I18_CDS_1613 or AAA278I18_CDS_1543 or AAA278I18_CDS_1252.
- Dihydrolipoamide <=> Lipoamide in the cytosol. Dihydrolipoamide:NAD+ oxidoreductase (EC 1.8.1.4), encoded by AAA278I18_CDS_1350.
- Palmitoyl-ACP + 1-hexadecanoyl-sn-glycerol 3-phosphate => ACP + 1,2-dihexadecanoyl-sn-glycerol 3-phosphate in the cytosol. 1-hexadecanoyl-sn-glycerol 3-phosphate O-acyltransferase (n-C16:0) (EC 2.3.1.51), encoded by AAA278I18_CDS_1581 or AAA278I18_CDS_364.
- fa11 => fa11coa in the cytosol. FACOAL170(ISO) (EC 6.2.1.3), encoded by AAA278I18_CDS_1328.
- fa11coa + 1-isoheptadecanoyl-sn-glycerol 3-phosphate => 1,2-diisoheptadecanoyl-sn-glycerol 3-phosphate in the cytosol. isoheptadecanoyl-1-acylglycerol-3-phosphate O-acyltransferase (EC 2.3.1.51), encoded by AAA278I18_CDS_1581 or AAA278I18_CDS_364.
- CTP + 1,2-diisoheptadecanoyl-sn-glycerol 3-phosphate <=> CDP-1,2-diisoheptadecanoylglycerol in the cytosol. isoheptadecanoyl-phosphatidate cytidylyltransferase (EC 2.7.7.41), encoded by AAA278I18_CDS_997.
- Citrate <=> Isocitrate in the cytosol. citrate hydro-lyase (EC 4.2.1.3), encoded by unknown genes and AAA278I18_CDS_1314.
- L-Lactate => Pyruvate in the cytosol. L-Lactate dehydrogenase (ubiquinone) (EC 1.1.2.3), encoded by AAA278I18_CDS_1829 or AAA278I18_CDS_1242.
- TPP + ALCTT <=> Pyruvate + 2-Hydroxyethyl-ThPP in the cytosol. 2-Acetolactate pyruvate-lyase (carboxylating) (EC 2.2.1.6), encoded by AAA278I18_CDS_983 and AAA278I18_CDS_984.
- 2-Oxobutyrate + 2-Hydroxyethyl-ThPP <=> TPP + 2-Aceto-2-hydroxybutanoate in the cytosol. (S)-2-Aceto-2-hydroxybutanoate pyruvate-lyase (carboxylating) (EC 2.2.1.6), encoded by AAA278I18_CDS_983 and AAA278I18_CDS_984.
- 12-methyl-3-oxo-tridecanoyl-ACP <=> 12-methyl-3-hydroxy-tridecanoyl-ACP in the cytosol. 12-methyl-3-oxo-tridecanoyl-ACP:NADP+ oxidoreductase (EC 1.1.1.0), encoded by AAA278I18_CDS_1141 or AAA278I18_CDS_1613 or AAA278I18_CDS_1543 or AAA278I18_CDS_1252.
- 6-methyl-3-oxo-octanoyl-ACP <=> 6-methyl-3-hydroxy-octanoyl-ACP in the cytosol. 6-methyl-3-oxo-octanoyl-ACP:NADP+ oxidoreductase (EC 1.1.1.0), encoded by AAA278I18_CDS_1141 or AAA278I18_CDS_1613 or AAA278I18_CDS_1543 or AAA278I18_CDS_1252.
- 14-methyl-3-oxo-pentadecanoyl-ACP <=> 14-methyl-3-hydroxy-pentadecanoyl-ACP in the cytosol. 14-methyl-3-oxo-pentadecanoyl-ACP:NADP+ oxidoreductase (EC 1.1.1.0), encoded by AAA278I18_CDS_1141 or AAA278I18_CDS_1613 or AAA278I18_CDS_1543 or AAA278I18_CDS_1252.
- fa1 => fa1coa in the cytosol. FACOAL140(ISO) (EC 6.2.1.3), encoded by AAA278I18_CDS_1328.
- fa1coa + 1-isotetradecanoyl-sn-glycerol 3-phosphate => 1,2-diisotetradecanoyl-sn-glycerol 3-phosphate in the cytosol. isotetradecanoyl-1-acylglycerol-3-phosphate O-acyltransferase (EC 2.3.1.51), encoded by AAA278I18_CDS_1581 or AAA278I18_CDS_364.
- CTP + 1,2-diisotetradecanoyl-sn-glycerol 3-phosphate <=> CDP-1,2-diisotetradecanoylglycerol in the cytosol. isotetradecanoyl-phosphatidate cytidylyltransferase (EC 2.7.7.41), encoded by AAA278I18_CDS_997.
- 4-methyl-3-oxo-pentanoyl-ACP <=> 4-methyl-3-hydroxy-pentanoyl-ACP in the cytosol. 4-methyl-3-oxo-pentanoyl-ACP:NADP+ oxidoreductase (EC 1.1.1.0), encoded by AAA278I18_CDS_1141 or AAA278I18_CDS_1613 or AAA278I18_CDS_1543 or AAA278I18_CDS_1252.
- 2-C-methyl-D-erythritol2-4-cyclodiphosphate => 1-Hydroxy-2-methyl-2-butenyl 4-diphosphate in the cytosol. MECDPDH, encoded by AAA278I18_CDS_1008.
- fa4 => fa4coa in the cytosol. FACOAL150(anteiso) (EC 6.2.1.3), encoded by AAA278I18_CDS_1328.
- fa4coa + 1-anteisopentadecanoyl-sn-glycerol 3-phosphate => 1,2-dianteisopentadecanoyl-sn-glycerol 3-phosphate in the cytosol. anteisopentadecanoyl-1-acylglycerol-3-phosphate O-acyltransferase (EC 2.3.1.51), encoded by AAA278I18_CDS_1581 or AAA278I18_CDS_364.
- CTP + 1,2-dianteisopentadecanoyl-sn-glycerol 3-phosphate <=> CDP-1,2-dianteisopentadecanoylglycerol in the cytosol. anteisopentadecanoyl-phosphatidate cytidylyltransferase (EC 2.7.7.41), encoded by AAA278I18_CDS_997.
- 24 UDP-N-acetylglucosamine + Palmitoyllipoteichoic acid (n=24), linked, unsubstituted <=> 24 UDP + Palmitoyllipoteichoic acid (n=24), linked, N-acetyl-D-glucosamine in the cytosol. palmitoyl-lipoteichoic acid synthesis (n=24), linked, N-acetylglucosamine substituted (EC 2.7.8.-), encoded by AAA278I18_CDS_1877 or AAA278I18_CDS_1167.
- Hexadecenoyl-ACP + 1-hexadec-9-enoyl-sn-glycerol 3-phosphate => ACP + 1,2-dihexadec-9-enoyl-sn-glycerol 3-phosphate in the cytosol. 1-hexadec-7-enoyl-sn-glycerol 3-phosphate O-acyltransferase (n-C16:1) (EC 2.3.1.51), encoded by AAA278I18_CDS_1581 or AAA278I18_CDS_364.
- CTP + 1,2-dihexadec-9-enoyl-sn-glycerol 3-phosphate <=> CDP-1,2-dihexadec-9-enoylglycerol in the cytosol. CDP-diacylglycerol synthetase (n-C16:1) (EC 2.7.7.41), encoded by AAA278I18_CDS_997.
- 24 UDP-N-acetylglucosamine + Isotetradecanoyllipoteichoic acid (n=24), linked, unsubstituted <=> 24 UDP + Isotetradecanoyllipoteichoic acid (n=24), linked, N-acetyl-D-glucosamine in the cytosol. isotetradecanoyl-lipoteichoic acid synthesis (n=24), linked, N-acetylglucosamine substituted (EC 2.7.8.-), encoded by AAA278I18_CDS_1877 or AAA278I18_CDS_1167.
- fa12 => fa12coa in the cytosol. FACOAL170(anteiso) (EC 6.2.1.3), encoded by AAA278I18_CDS_1328.
- fa12coa + 1-anteisoheptadecanoyl-sn-glycerol 3-phosphate => 1,2-dianteisoheptadecanoyl-sn-glycerol 3-phosphate in the cytosol. anteisoheptadecanoyl-1-acylglycerol-3-phosphate O-acyltransferase (EC 2.3.1.51), encoded by AAA278I18_CDS_1581 or AAA278I18_CDS_364.
- CTP + 1,2-dianteisoheptadecanoyl-sn-glycerol 3-phosphate <=> CDP-1,2-dianteisoheptadecanoylglycerol in the cytosol. anteisoheptadecanoyl-phosphatidate cytidylyltransferase (EC 2.7.7.41), encoded by AAA278I18_CDS_997.
- 13-methyl-3-oxo-tetra-decanoyl-ACP <=> 13-methyl-3-hydroxy-tetra-decanoyl-ACP in the cytosol. 13-methyl-3-oxo-tetra-decanoyl-ACP:NADP+ oxidoreductase (EC 1.1.1.0), encoded by AAA278I18_CDS_1141 or AAA278I18_CDS_1613 or AAA278I18_CDS_1543 or AAA278I18_CDS_1252.
- Octadecanoyl-ACP + 1-octadecanoyl-sn-glycerol 3-phosphate => ACP + 1,2-dioctadecanoyl-sn-glycerol 3-phosphate in the cytosol. 1-octadecanoyl-sn-glycerol 3-phosphate O-acyltransferase (n-C18:0) (EC 2.3.1.51), encoded by AAA278I18_CDS_1581 or AAA278I18_CDS_364.
- CTP + 1,2-dioctadecanoyl-sn-glycerol 3-phosphate <=> CDP-1,2-dioctadecanoylglycerol in the cytosol. CDP-diacylglycerol synthetase (n-C18:0) (EC 2.7.7.41), encoded by AAA278I18_CDS_997.
- 24 UDP-N-acetylglucosamine + Isoheptadecanoyllipoteichoic acid (n=24), linked, unsubstituted <=> 24 UDP + Isoheptadecanoyllipoteichoic acid (n=24), linked, N-acetyl-D-glucosamine in the cytosol. isoheptadecanoyl-lipoteichoic acid synthesis (n=24), linked, N-acetylglucosamine substituted (EC 2.7.8.-), encoded by AAA278I18_CDS_1877 or AAA278I18_CDS_1167.
- Undecaprenyl-diphospho-N-acetylmuramoyl-(N-acetylglucosamine)-L-alanyl-D-glutamyl-L-lysyl-D-alanyl-D-alanine => Undecaprenyl-diphospho-N-acetylmuramoyl-(N-acetylglucosamine)-L-alanyl-D-glutaminyl-L-lysyl-D-alanyl-D-alanine in the cytosol. Undecaprenyl-diphospho-N-acetylmuramoyl-(N-acetylglucosamine)- (EC 6.3.1.2), encoded by AAA278I18_CDS_1898 or AAA278I18_CDS_1341.
- Aminoacetaldehyde => Glycine in the cytosol. aldehyde dehydrogenase (aminoacetaldehyde, NAD), encoded by AAA278I18_CDS_1813 or AAA278I18_CDS_1139 or AAA278I18_CDS_1814.
- gly-pro-L => Glycine + L-Proline in the cytosol. aminopeptidase, encoded by AAA278I18_CDS_1795 or AAA278I18_CDS_1925 or (AAA278I18_CDS_1951 or AAA278I18_CDS_1487).
- Ala-Leu => L-Alanine + L-Leucine in the cytosol. aminopeptidase (EC 3.4.13.18), encoded by AAA278I18_CDS_1795 or AAA278I18_CDS_1925 or (AAA278I18_CDS_1951 or AAA278I18_CDS_1487).
- 4-methyl-3-oxo-hexanoyl-ACP <=> 4-methyl-3-hydroxy-hexanoyl-ACP in the cytosol. 4-methyl-3-oxo-hexanoyl-ACP:NADP+ oxidoreductase (EC 1.1.1.0), encoded by AAA278I18_CDS_1141 or AAA278I18_CDS_1613 or AAA278I18_CDS_1543 or AAA278I18_CDS_1252.
- Tetradecenoyl-ACP + 1-tetradec-7-enoyl-sn-glycerol 3-phosphate => ACP + 1,2-ditetradec-7-enoyl-sn-glycerol 3-phosphate in the cytosol. 1-tetradec-7-enoyl-sn-glycerol 3-phosphate O-acyltransferase (n-C14:1) (EC 2.3.1.51), encoded by AAA278I18_CDS_1581 or AAA278I18_CDS_364.
- CTP + 1,2-ditetradec-7-enoyl-sn-glycerol 3-phosphate <=> CDP-1,2-ditetradec-7-enoylglycerol in the cytosol. CDP-diacylglycerol synthetase (n-C14:1) (EC 2.7.7.41), encoded by AAA278I18_CDS_997.
- octadecenoate => Octadecenoyl-CoA in the cytosol. fatty-acid--CoA ligase (octadecenoate), encoded by AAA278I18_CDS_1328.
- 24 UDP-N-acetylglucosamine + Anteisopentadecanoyllipoteichoic acid (n=24), linked, unsubstituted <=> 24 UDP + Anteisopentadecanoyllipoteichoic acid (n=24), linked, N-acetyl-D-glucosamine in the cytosol. anteisopentadecanoyl-lipoteichoic acid synthesis (n=24), linked, N-acetylglucosamine substituted (EC 2.7.8.-), encoded by AAA278I18_CDS_1877 or AAA278I18_CDS_1167.
- 6-methyl-3-oxo-heptanoyl-ACP <=> 6-methyl-3-hydroxy-heptanoyl-ACP in the cytosol. 6-methyl-3-oxo-heptanoyl-ACP:NADP+ oxidoreductase (EC 1.1.1.0), encoded by AAA278I18_CDS_1141 or AAA278I18_CDS_1613 or AAA278I18_CDS_1543 or AAA278I18_CDS_1252.
- 15-methyl-3-oxo-hexa-decanoyl-ACP <=> 15-methyl-3-hydroxy-hexa-decanoyl-ACP in the cytosol. 15-methyl-3-oxo-hexa-decanoyl-ACP:NADP+ oxidoreductase (EC 1.1.1.0), encoded by AAA278I18_CDS_1141 or AAA278I18_CDS_1613 or AAA278I18_CDS_1543 or AAA278I18_CDS_1252.
- Myristoyl-ACP + 1-tetradecanoyl-sn-glycerol 3-phosphate => ACP + 1,2-ditetradecanoyl-sn-glycerol 3-phosphate in the cytosol. 1-tetradecanoyl-sn-glycerol 3-phosphate O-acyltransferase (n-C14:0) (EC 2.3.1.51), encoded by AAA278I18_CDS_1581 or AAA278I18_CDS_364.
- hexadecenoate => Hexadecenoyl-CoA in the cytosol. fatty-acid--CoA ligase (hexadecenoate), peroxisomal, encoded by AAA278I18_CDS_1328.
- 7-methyl-3-oxo-octanoyl-ACP <=> 7-methyl-3-hydroxy-octanoyl-ACP in the cytosol. 7-methyl-3-oxo-octanoyl-ACP:NADP+ oxidoreductase (EC 1.1.1.0), encoded by AAA278I18_CDS_1141 or AAA278I18_CDS_1613 or AAA278I18_CDS_1543 or AAA278I18_CDS_1252.
- 4-Hydroxy-L-glutamate <=> 4-Hydroxy-2-oxoglutarate in the cytosol. 4-Hydroxy-L-glutamate:2-oxoglutarate aminotransferase (EC 2.6.1.23), encoded by AAA278I18_CDS_1836.
- strcoa + 1-octadecanoyl-sn-glycerol 3-phosphate => 1,2-dioctadecanoyl-sn-glycerol 3-phosphate in the cytosol. stearoyl-1-acylglycerol-3-phosphate O-acyltransferase (EC 2.3.1.51), encoded by AAA278I18_CDS_1581 or AAA278I18_CDS_364.
- 14-methyl-3-oxo-hexa-decanoyl-ACP <=> 14-methyl-3-hydroxy-hexa-decanoyl-ACP in the cytosol. 14-methyl-3-oxo-hexa-decanoyl-ACP:NADP+ oxidoreductase (EC 1.1.1.0), encoded by AAA278I18_CDS_1141 or AAA278I18_CDS_1613 or AAA278I18_CDS_1543 or AAA278I18_CDS_1252.
- 24 UDP-N-acetylglucosamine + Isopentadecanoyllipoteichoic acid (n=24), linked, unsubstituted <=> 24 UDP + Isopentadecanoyllipoteichoic acid (n=24), linked, N-acetyl-D-glucosamine in the cytosol. isopentadecanoyl-lipoteichoic acid synthesis (n=24), linked, N-acetylglucosamine substituted (EC 2.7.8.-), encoded by AAA278I18_CDS_1877 or AAA278I18_CDS_1167.
- Succinylbenzoyl-CoA => 1-4-Dihydroxy-2-naphthoate in the cytosol. O-Succinylbenzoyl-CoA 1,4-dihydroxy-2-naphthoate-lyase (EC 4.1.3.36), encoded by AAA278I18_CDS_1679.
- Fumarate + Menaquinol 8 <=> Succinate + Menaquinone 8 in the cytosol. fumarate reductase (EC 1.3.99.1), encoded by (AAA278I18_CDS_1409 and AAA278I18_CDS_1408) or AAA278I18_CDS_1408.
- Fumarate + 2-Demethylmenaquinol 8 <=> Succinate + 2-Demethylmenaquinone 8 in the cytosol. fumarate reductase (EC 1.3.99.1), encoded by (AAA278I18_CDS_1409 and AAA278I18_CDS_1408) or AAA278I18_CDS_1408.
- 2-Demethylmenaquinone 8 => 2-Demethylmenaquinol 8 in the cytosol. NADH dehydrogenase (demethylmenaquinone-8 & 0 protons) (EC 1.6.5.2, 1.6.5.3), encoded by AAA278I18_CDS_1647.
- Menaquinone 8 => Menaquinol 8 in the cytosol. NADH dehydrogenase (menaquinone-8 & 0 protons) (EC 1.6.5.3), encoded by AAA278I18_CDS_1647.
- L-Lactate + Menaquinone 8 => Pyruvate + Menaquinol 8 in the cytosol. L-Lactate dehydrogenase (menaquinone) (EC 1.1.2.3), encoded by AAA278I18_CDS_1829 or AAA278I18_CDS_1242.
- S-Dihydroorotate + Menaquinone 8 => Orotate + Menaquinol 8 in the cytosol. dihydroorotic acid (menaquinone-8) (EC 1.3.3.1), encoded by AAA278I18_CDS_1082 and AAA278I18_CDS_1083.
- H2S2O3 + O-Acetyl-L-serine + trdrd => Acetate + L-Cysteine + trdox in the cytosol. cysteine synthase (Thiosulfate) (EC 2.5.1.47, 2.5.1.49), encoded by AAA278I18_CDS_1923.
- trdox + Peptide-L-methionine <=> trdrd + Peptide-L-methionine (R)-S-oxide in the cytosol. peptide-methionine:thioredoxin-disulfide S-oxidoreductase (EC 1.8.4.12), encoded by AAA278I18_CDS_1453.
- trdrd => trdox in the cytosol. hydrogen peroxide reductase (thioredoxin) (EC 1.11.1.-), encoded by AAA278I18_CDS_1377.